pyruvate fermentation to ethanol I in an organism or community that the file does not name
Subsystem of GCA_002959915.1 (dienerlab/2026_strain_course), a genome-scale metabolic model of an organism or community that the file does not name. It holds 20 reactions and 3 genes.

- Pyruvate + CoA => Acetyl-CoA + Formate in the cytosol. Acetyl-CoA:formate C-acetyltransferase (EC 2.3.1.54), encoded by PPDE01000005_1_93. KEGG R00212; MetaNetX MNXR102514.
- NAD + Ethanol <=> H+ + NADH + Acetaldehyde in the cytosol. Ethanol:NAD+ oxidoreductase (EC 1.1.1.1), encoded by PPDE01000009_1_109. KEGG R00754; MetaNetX MNXR95725.
- NAD + Glycerol <=> H+ + NADH + D-Glyceraldehyde in the cytosol. Glycerol:NAD+ oxidoreductase (EC 1.1.1.21), encoded by PPDE01000003_1_46 or PPDE01000009_1_109. KEGG R01036; MetaNetX MNXR95709.
- NAD + Retinol <=> H+ + NADH + Retinal in the cytosol. Retinol:NAD+ oxidoreductase (EC 1.1.1.1), encoded by PPDE01000009_1_109. KEGG R02124; MetaNetX MNXR103439.
- NADH + Mevaldate => NAD + Mevalonic acid in the cytosol. (R)-Mevalonate:NAD+ oxidoreductase (EC 1.1.1.1), encoded by PPDE01000009_1_109. KEGG R02246; MetaNetX MNXR107403.
- H+ + NADH + Propanal <=> NAD + Optal in the cytosol. Propane-1,3-diol:NAD+ 1-oxidoreductase (EC 1.1.1.1), encoded by PPDE01000009_1_109. KEGG R02377; MetaNetX MNXR95727.
- NAD + 2-phenylethanol <=> H+ + NADH + alpha-Tolualdehyde in the cytosol. Phenylethylalcohol:NAD+ oxidoreductase (EC 1.1.1.1), encoded by PPDE01000009_1_109. KEGG R02611; MetaNetX MNXR95722.
- NAD + Tyrosol <=> H+ + NADH + 4-Hydroxyphenylacetaldehyde in the cytosol. 4-Hydroxyphenylethanol:NAD+ oxidoreductase (EC 1.1.1.1), encoded by PPDE01000009_1_109. KEGG R04304; MetaNetX MNXR108795.
- NAD + 5beta-Cholestane-3alpha,7alpha,26-triol <=> H+ + NADH + 3alpha,7alpha-Dihydroxy-5beta-cholestan-26-al in the cytosol. rxn03282 (EC 1.1.1.1), encoded by PPDE01000009_1_109. KEGG R04805; MetaNetX MNXR109129.
- NAD + 3,4-Dihydroxyphenylethyleneglycol <=> H+ + NADH + 3,4-Dihydroxymandelaldehyde in the cytosol. 3,4-Dihydroxyphenylethyleneglycol:NAD+ oxidoreductase (EC 1.1.1.1), encoded by PPDE01000009_1_109. KEGG R04880; MetaNetX MNXR94833.
- NAD + Isoamyl alcohol <=> H+ + NADH + 3-Methylbutanal in the cytosol. 3-Methylbutanol:NAD(P) oxidoreductase (EC 1.1.1.1), encoded by PPDE01000009_1_109. MetaNetX MNXR95720.
- NAD + 1-Naphthalenemethanol <=> H+ + NADH + 1-Naphthaldehyde in the cytosol. 1-hydroxymethylnaphthalene:NAD+ oxidoreductase (EC 1.1.1.1), encoded by PPDE01000009_1_109. KEGG R06917; MetaNetX MNXR110642.
- NAD + (2-Naphthyl)methanol <=> H+ + NADH + 2-Naphthaldehyde in the cytosol. (2-naphthyl)methanol:NAD+ oxidoreductase (EC 1.1.1.1), encoded by PPDE01000009_1_109. KEGG R06927; MetaNetX MNXR110652.
- CoA + 2-Oxobutyrate => Formate + Propionyl-CoA in the cytosol. propanoyl-CoA:formate C-propanoyltransferase (EC 2.3.1.54), encoded by PPDE01000005_1_93. KEGG R06987; MetaNetX MNXR102135.
- H+ + NADH + Chloral hydrate => H2O + NAD + Trichloroethanol in the cytosol. Trichloroethanol:NAD+ oxidoreductase (EC 1.1.1.1), encoded by PPDE01000009_1_109. KEGG R07105; MetaNetX MNXR110813.
- H+ + NADH + Aldophosphamide <=> NAD + Alcophosphamide in the cytosol. alcophosphamide:NAD+ oxidoreductase (EC 1.1.1.1), encoded by PPDE01000009_1_109. KEGG R08281; MetaNetX MNXR111836.
- NAD + 2-Phenyl-1,3-propanediol monocarbamate <=> H+ + NADH + 3-Carbamoyl-2-phenylpropionaldehyde in the cytosol. 2-phenyl-1,3-propanediol monocarbamate:NAD+ oxidoreductase (EC 1.1.1.1), encoded by PPDE01000009_1_109. KEGG R08306; MetaNetX MNXR111858.
- NAD + 4-Hydroxy-5-phenyltetrahydro-1,3-oxazin-2-one <=> H+ + NADH + 5-Phenyl-1,3-oxazinane-2,4-dione in the cytosol. 4-hydroxy-5-phenyltetrahydro-1,3-oxazin-2-one:NAD+ oxidoreductase (EC 1.1.1.1), encoded by PPDE01000009_1_109. KEGG R08310; MetaNetX MNXR111862.
- NAD + trans-3-Chloro-2-propene-1-ol <=> H+ + NADH + 3-Chloroallyl aldehyde in the cytosol. trans-3-Chloro-2-propene-1-ol:NAD+ oxidoreductase (EC 1.1.1.1), encoded by PPDE01000009_1_109. KEGG R05233; MetaNetX MNXR109409.
- NAD + cis-3-Chloro-2-propene-1-ol <=> H+ + NADH + cis-3-Chloroallyl aldehyde in the cytosol. cis-3-Chloro-2-propene-1-ol:NAD+ oxidoreductase (EC 1.1.1.1), encoded by PPDE01000009_1_109. KEGG R05234; MetaNetX MNXR109410.

Genes: PPDE01000005_1_93, PPDE01000009_1_109, PPDE01000003_1_46